Cardiolipin Biosynthesis CL(15:0/a-15:0/18:2(9Z,11Z)/i-22:0) (PW224083)

Organism: Homo sapiens
Category: Metabolic

Description:
Cardiolipin (CL) is an important component of the inner mitochondrial membrane where it constitutes about 20% of the total lipid composition. It is essential for the optimal function of numerous enzymes that are involved in mitochondrial energy metabolism (Wikipedia). Cardiolipin biosynthesis occurs mainly in the mitochondria, but there also exists an alternative synthesis route for CDP-diacylglycerol that takes place in the endoplasmic reticulum. This second route may supplement this pathway. All membrane-localized enzymes are coloured dark green in the image. First, dihydroxyacetone phosphate (or glycerone phosphate) from glycolysis is used by the cytosolic enzyme glycerol-3-phosphate dehydrogenase [NAD(+)] to synthesize sn-glycerol 3-phosphate. Second, the mitochondrial outer membrane enzyme glycerol-3-phosphate acyltransferase esterifies an acyl-group to the sn-1 position of sn-glycerol 3-phosphate to form 1-acyl-sn-glycerol 3-phosphate (lysophosphatidic acid or LPA). Third, the enzyme 1-acyl-sn-glycerol-3-phosphate acyltransferase converts LPA into phosphatidic acid (PA or 1,2-diacyl-sn-glycerol 3-phosphate) by esterifying an acyl-group to the sn-2 position of the glycerol backbone. PA is then transferred to the inner mitochondrial membrane to continue cardiolipin synthesis. Fourth, magnesium-dependent phosphatidate cytidylyltransferase catalyzes the conversion of PA into CDP-diacylglycerol. Fifth, CDP-diacylglycerol--glycerol-3-phosphate 3-phosphatidyltransferase synthesizes phosphatidylglycerophosphate (PGP). Sixth, phosphatidylglycerophosphatase and protein-tyrosine phosphatase dephosphorylates PGP to form phosphatidylglycerol (PG). Last, cardiolipin synthase catalyzes the synthesis of cardiolipin by transferring a phosphatidyl group from a second CDP-diacylglycerol to PG. It requires a divalent metal cation cofactor.

Proteins:
Glycerol-3-phosphate dehydrogenase [NAD(+)], cytoplasmic (GPD1, P21695); 1-Acyl-sn-glycerol-3-phosphate acyltransferase epsilon (AGPAT5, Q9NUQ2); Phosphatidate cytidylyltransferase 2 (CDS2, O95674); CDP-diacylglycerol--glycerol-3-phosphate 3-phosphatidyltransferase, mitochondrial (PGS1, Q32NB8); Phosphatidylglycerophosphatase and protein-tyrosine phosphatase 1 (PTPMT1, Q8WUK0); Cardiolipin synthase (CRLS1, Q9UJA2); Glycerol-3-phosphate acyltransferase

Genes in the diagram:
GPAM

Metabolites:
CDP-DG(15:0/15:0); Coenzyme A; Cytidine monophosphate; Cytidine triphosphate; Dihydroxyacetone phosphate; Glycerol 3-phosphate; Hydrogen Ion; LysoPA(15:0/0:0); NAD; NADH; Oleoyl-CoA; PA(15:0/15:0); PG(16:0/16:0); PGP(15:0/15:0); Phosphate; Pyrophosphate; Tetradecanoyl-CoA ; Water

Reactions among these elements:
1. Dihydroxyacetone phosphate + NADH => Glycerol 3-phosphate + NAD; enzyme: Glycerol-3-phosphate dehydrogenase [NAD(+)], cytoplasmic (GPD1)
2. CDP-DG(15:0/15:0) + Glycerol 3-phosphate => PGP(15:0/15:0) + Cytidine monophosphate; enzyme: CDP-diacylglycerol--glycerol-3-phosphate 3-phosphatidyltransferase, mitochondrial

References:
PMID 16678169, PMID 21173190, PMID 22409430, PMID 18238778, PMID 16460752